gapfilled_cpd00048_c0 (C-CoMP-STC/GEM-mit1002): Cysteine and methionine metabolism
Organism: an organism or community that the file does not name
17 reactions and 20 genes.
The model file names no subsystems; reactions are grouped by the subsystem or pathway that their identifiers have in BiGG, VMH, KEGG or MetaCyc, so a group may be only a fragment of its pathway.

1. acetyl-CoA:L-serine O-acetyltransferase (rxn00423_c0), EC 2.3.1.30
   Acetyl-CoA + L-Serine -> CoA + O-Acetyl-L-serine  (cytosol)
   Genes: 148 or 1023 or 2707

2. O3-acetyl-L-serine:hydrogen-sulfide 2-amino-2-carboxyethyltransferase (rxn00649_c0), EC 2.5.1.47, 2.5.1.65
   H2S + O-Acetyl-L-serine -> Acetate + L-Cysteine  (cytosol)
   Genes: 2152

3. L-Cysteine:2-oxoglutarate aminotransferase (rxn00647_c0), EC 2.6.1.1, 2.6.1.3
   2-Oxoglutarate + L-Cysteine <-> L-Glutamate + Mercaptopyruvate  (cytosol)
   Genes: 2073 or 2183

4. 3-Sulfino-L-alanine:2-oxoglutarate aminotransferase (rxn01906_c0), EC 2.6.1.1
   2-Oxoglutarate + 3-Sulfinoalanine <-> L-Glutamate + 3-Sulfinopyruvate  (cytosol)

5. O-Succinyl-L-homoserine succinate-lyase (adding cysteine) (rxn15395_c0), EC 2.5.1.48, 4.2.99.9
   L-Cysteine + O-Succinyl-L-homoserine <-> Succinate + H+ + (2R)-2-azaniumyl-4-{[(2R)-2-azaniumyl-2-carboxylatoethyl]sulfanyl}butanoate  (cytosol)
   Genes: 2180 or 3053

6. Methylthioadenosine methylthioribohydrolase (rxn01021_c0), EC 3.2.2.16, 3.2.2.9
   H2O + 5-Methylthioadenosine <-> Adenine + 5-Methylthio-D-ribose  (cytosol)
   Genes: (3767 or 3037) and (3767 or 3037)

7. S-Adenosyl-L-homocysteine homocysteinylribohydrolase (rxn00143_c0), EC 3.2.2.9
   H2O + S-Adenosyl-homocysteine <-> Adenine + S-Ribosylhomocysteine  (cytosol)
   Genes: 3767 or 3037

8. Acetyl-CoA:L-homoserine O-acetyltransferase (rxn01303_c0), EC 2.3.1.31
   Acetyl-CoA + L-Homoserine -> CoA + O-Acetyl-L-homoserine  (cytosol)
   Genes: 1397

9. O-acetyl-L-homoserine acetate-lyase (L-homocysteine forming) (rxn06078_c0)
   H2S2O3 + O-Acetyl-L-homoserine + trdrd -> Acetate + H+ + Sulfite + Homocysteine + trdox  (cytosol)
   Genes: 2180 or 3053

10. 5-Methyltetrahydropteroyltri-L-glutamate:L-homocysteine S-methyltransferase (rxn03052_c0), EC 2.1.1.14
   Homocysteine + 5-Methyltetrahydropteroyltri-L-glutamate <-> L-Methionine + Tetrahydropteroyltri-L-glutamate  (cytosol)
   Genes: 2265

11. ATP:L-methionine S-adenosyltransferase (rxn00126_c0), EC 2.5.1.6
   H2O + ATP + L-Methionine -> Phosphate + PPi + S-Adenosyl-L-methionine + H+  (cytosol)
   Genes: 838

12. L-methionine:oxidized-thioredoxin S-oxidoreductase (rxn06077_c0), EC 1.8.4.13, 1.8.4.14
   H2O + L-Methionine + trdox <-> L-Methionine S-oxide + trdrd  (cytosol)
   Genes: 1942 or 3315 or 2968

13. 5-Methyltetrahydrofolate:L-homocysteine S-methyltransferase (rxn00693_c0), EC 2.1.1.13
   Homocysteine + 5-Methyltetrahydrofolate <-> L-Methionine + Tetrahydrofolate  (cytosol)
   Genes: 1086 or 1085

14. S-Adenosyl-L-homocysteine hydrolase (rxn00141_c0), EC 3.3.1.1
   H2O + S-Adenosyl-homocysteine <-> Homocysteine + Adenosine  (cytosol)
   Genes: 3168

15. O-acetyl-L-homoserine:hydrogen sulfide S-(3-amino-3-carboxypropyl)transferase (rxn00952_c0), EC 2.5.1.49, 4.2.99.10
   H2S + O-Acetyl-L-homoserine -> Acetate + Homocysteine  (cytosol)
   Genes: 2180 or 3053

16. Succinyl-CoA:L-homoserine O-succinyltransferase (rxn01304_c0), EC 2.3.1.46
   Succinyl-CoA + L-Homoserine -> CoA + O-Succinyl-L-homoserine  (cytosol)
   Genes: 1084

17. O4-succinyl-L-homoserine:hydrogen sulfide S-(3-amino-3-carboxypropyl)transferase (rxn05957_c0), EC 2.5.1.-, 2.5.1.48
   H2S + O-Succinyl-L-homoserine -> Succinate + Homocysteine  (cytosol)
   Genes: 2180 or 3053